One subsystem of L_lactis_310 (DriesClose/Validation-PaRMMoSaHN), a genome-scale metabolic model of an organism or community that the file does not name: 21 reactions and 9 genes.

1. L-Leucine:2-oxoglutarate aminotransferase, EC 2.6.1.42
   2-Oxoglutarate + L-Leucine <=> L-Glutamate + 4MOP  (cytosol)
   Genes: MAHDIM_07335

2. L-Valine:2-oxoglutarate aminotransferase, EC 2.6.1.42
   2-Oxoglutarate + L-Valine <=> L-Glutamate + 3-Methyl-2-oxobutanoate  (cytosol)
   Genes: MAHDIM_07335

3. L-Isoleucine:2-oxoglutarate aminotransferase, EC 2.6.1.42
   2-Oxoglutarate + L-Isoleucine <=> L-Glutamate + 3MOP  (cytosol)
   Genes: MAHDIM_07335

4. (R)-2,3-Dihydroxy-3-methylbutanoate:NADP+ oxidoreductase (isomerizing), EC 1.1.1.86, 1.1.1.89
   NADP + (2R)-2,3-dihydroxy-3-methylbutanoate <=> H+ + NADPH + (2S)-2-hydroxy-2-methyl-3-oxobutanoate  (cytosol)
   Genes: MAHDIM_06905

5. (S)-2-Acetolactate pyruvate-lyase (carboxylating), EC 2.2.1.6, 4.1.3.18
   TPP + (2S)-2-hydroxy-2-methyl-3-oxobutanoate <=> Pyruvate + 2-Hydroxyethyl-ThPP  (cytosol)
   Genes: (MAHDIM_06735 or MAHDIM_06895 or MAHDIM_11745) and MAHDIM_06900

6. pyruvate:pyruvate acetaldehydetransferase (decarboxylating), EC 2.2.1.6, 4.1.3.18
   H+ + 2 Pyruvate => CO2 + ALCTT  (cytosol)
   Genes: (MAHDIM_06735 or MAHDIM_06895 or MAHDIM_11745) and MAHDIM_06900

7. 2-Acetolactate pyruvate-lyase (carboxylating), EC 2.2.1.6, 4.1.3.18
   ALCTT + TPP <=> Pyruvate + 2-Hydroxyethyl-ThPP  (cytosol)
   Genes: (MAHDIM_06735 or MAHDIM_06895 or MAHDIM_11745) and MAHDIM_06900

8. pyruvate:thiamin diphosphate acetaldehydetransferase (decarboxylating), EC 2.2.1.6, 4.1.3.18
   H+ + Pyruvate + TPP => CO2 + 2-Hydroxyethyl-ThPP  (cytosol)
   Genes: MAHDIM_00660 and (MAHDIM_00665 or MAHDIM_06900) and (MAHDIM_06735 or MAHDIM_06895 or MAHDIM_11745)

9. (S)-2-Aceto-2-hydroxybutanoate pyruvate-lyase (carboxylating), EC 2.2.1.6, 4.1.3.18
   2-Hydroxyethyl-ThPP + 2-Oxobutyrate <=> TPP + 2-Aceto-2-hydroxybutanoate  (cytosol)
   Genes: (MAHDIM_06735 or MAHDIM_06895 or MAHDIM_11745) and MAHDIM_06900

10. (S)-2-Aceto-2-hydroxybutanoate:NADP+ oxidoreductase (isomerizing), EC 1.1.1.86, 1.1.1.89
   2-Aceto-2-hydroxybutanoate <=> (R)-3-Hydroxy-3-methyl-2-oxopentanoate  (cytosol)
   Genes: MAHDIM_06905

11. (R)-2,3-Dihydroxy-3-methylpentanoate:NADP+ oxidoreductase (isomerizing), EC 1.1.1.86, 1.1.1.89
   NADP + 2,3-Dihydroxy-3-methylvalerate <=> H+ + NADPH + (R)-3-Hydroxy-3-methyl-2-oxopentanoate  (cytosol)
   Genes: MAHDIM_06905

12. ketol-acid reductoisomerase (2-Acetolactate), EC 1.1.1.86, 1.1.1.89
   H+ + NADPH + 2-Aceto-2-hydroxybutanoate <=> NADP + 2,3-Dihydroxy-3-methylvalerate  (cytosol)
   Genes: MAHDIM_06905

13. (R)-2,3-Dihydroxy-3-methylpentanoate hydro-lyase, EC 4.2.1.9
   2,3-Dihydroxy-3-methylvalerate => H2O + 3MOP  (cytosol)
   Genes: MAHDIM_06890

14. dihydroxy-acid dehydratase (2,3-dihydroxy-3-methylpentanoate), EC 4.2.1.9
   2,3-Dihydroxy-3-methylvalerate => H2O + (R)-2-Oxo-3-methylpentanoate  (cytosol)
   Genes: MAHDIM_06890

15. pyruvate:2-oxobutanoate acetaldehydetransferase (decarboxylating), EC 2.2.1.6, 4.1.3.18
   H+ + Pyruvate + 2-Oxobutyrate => CO2 + 2-Aceto-2-hydroxybutanoate  (cytosol)
   Genes: (MAHDIM_06735 or MAHDIM_06895 or MAHDIM_11745) and MAHDIM_06900

16. pyruvate:pyruvate acetaldehydetransferase (decarboxylating), EC 2.2.1.6, 4.1.3.18
   H+ + 2 Pyruvate => CO2 + (2S)-2-hydroxy-2-methyl-3-oxobutanoate  (cytosol)
   Genes: (MAHDIM_06735 or MAHDIM_06895 or MAHDIM_11745) and MAHDIM_06900

17. (S)-2-Acetolactate methylmutase, EC 1.1.1.86, 1.1.1.89
   (2S)-2-hydroxy-2-methyl-3-oxobutanoate <=> 2-Oxo-3-hydroxyisovalerate  (cytosol)
   Genes: MAHDIM_06905

18. (R)-2,3-Dihydroxy-3-methylbutanoate:NADP+ oxidoreductase (isomerizing), EC 1.1.1.86, 1.1.1.89
   NADP + 2,3-Dihydroxy-isovalerate <=> H+ + NADPH + 2-Oxo-3-hydroxyisovalerate  (cytosol)
   Genes: MAHDIM_06905

19. 2,3-Dihydroxy-3-methylbutanoate:NADP+ oxidoreductase (isomerizing), EC 1.1.1.86, 1.1.1.89
   H+ + ALCTT + NADPH => NADP + 2,3-Dihydroxy-isovalerate  (cytosol)
   Genes: MAHDIM_06905

20. 2,3-Dihydroxy-3-methylbutanoate hydro-lyase, EC 4.2.1.9
   2,3-Dihydroxy-isovalerate => H2O + 3-Methyl-2-oxobutanoate  (cytosol)
   Genes: MAHDIM_06890

21. (R)-2,3-Dihydroxy-3-methylbutanoate hydro-lyase, EC 4.2.1.9
   (2R)-2,3-dihydroxy-3-methylbutanoate => H2O + 3-Methyl-2-oxobutanoate  (cytosol)
   Genes: MAHDIM_06890

Genes: MAHDIM_06735, MAHDIM_06895, MAHDIM_11745, MAHDIM_06900, MAHDIM_00660, MAHDIM_00665, MAHDIM_07335, MAHDIM_06890, MAHDIM_06905

Subsystem: L-valine biosynthesis